Cardiolipin Biosynthesis CL(16:1(9Z)/18:2(9Z,12Z)/18:2(9Z,12Z)/20:4(8Z,11Z,14Z,17Z)) (SMP0098928, PW099951)

Organism: Drosophila melanogaster
Category: Metabolic

Description
Cardiolipin (CL) is an important component of the inner mitochondrial membrane where it constitutes about 20% of the total lipid composition. It is essential for the optimal function of numerous enzymes that are involved in mitochondrial energy metabolism (Wikipedia). Cardiolipin biosynthesis occurs mainly in the mitochondria, but there also exists an alternative synthesis route for CDP-diacylglycerol that takes place in the endoplasmic reticulum. This second route may supplement this pathway. All membrane-localized enzymes are coloured dark green in the image. First, dihydroxyacetone phosphate (or glycerone phosphate) from glycolysis is used by the cytosolic enzyme glycerol-3-phosphate dehydrogenase [NAD(+)] to synthesize sn-glycerol 3-phosphate. Second, the mitochondrial outer membrane enzyme glycerol-3-phosphate acyltransferase esterifies an acyl-group to the sn-1 position of sn-glycerol 3-phosphate to form 1-acyl-sn-glycerol 3-phosphate (lysophosphatidic acid or LPA). Third, the enzyme 1-acyl-sn-glycerol-3-phosphate acyltransferase converts LPA into phosphatidic acid (PA or 1,2-diacyl-sn-glycerol 3-phosphate) by esterifying an acyl-group to the sn-2 position of the glycerol backbone. PA is then transferred to the inner mitochondrial membrane to continue cardiolipin synthesis. Fourth, magnesium-dependent phosphatidate cytidylyltransferase catalyzes the conversion of PA into CDP-diacylglycerol. Fifth, CDP-diacylglycerol--glycerol-3-phosphate 3-phosphatidyltransferase synthesizes phosphatidylglycerophosphate (PGP). Sixth, phosphatidylglycerophosphatase and protein-tyrosine phosphatase dephosphorylates PGP to form phosphatidylglycerol (PG). Last, cardiolipin synthase catalyzes the synthesis of cardiolipin by transferring a phosphatidyl group from a second CDP-diacylglycerol to PG. It requires a divalent metal cation cofactor.

Proteins
Phosphatidate cytidylyltransferase (CdsA-RA, B6IDT4); BcDNA.GH07066 (mino, Q9Y137); 1-acyl-sn-glycerol-3-phosphate acyltransferase (Agpat1, Q9VYJ4); Glycerol-3-phosphate dehydrogenase [NAD(+)], cytoplasmic (Gpdh, Q9VML0); CDP-diacylglycerol--glycerol-3-phosphate 3-phosphatidyltransferase (PL D, Q9VE36); Phosphatidylglycerophosphatase and protein-tyrosine phosphatase 1 (PTPMT1, Q9VCI6); Probable cardiolipin synthase (CMP-forming) (CLS, Q9VBN4)

Metabolites
CDP-DG(16:1(9Z)/18:2(9Z,12Z)); CDP-DG(18:2(9Z,12Z)/20:4(8Z,11Z,14Z,17Z)); CL(16:1(9Z)/18:2(9Z,12Z)/18:2(9Z,12Z)/20:4(8Z,11Z,14Z,17Z)); Coenzyme A; Cytidine monophosphate; Cytidine triphosphate; Dihydroxyacetone phosphate; Glycerol 3-phosphate; Hydrogen Ion; LPA(16:1(9Z)/0:0); Linoleoyl-CoA; NAD; NADH; PA(16:1(9Z)/18:2(9Z,12Z)); PG(16:1(9Z)/18:2(9Z,12Z)); PGP(16:1(9Z)/18:2(9Z,12Z)); Palmitoleyl-CoA; Phosphate; Pyrophosphate; Water

Reactions and transport
1. NADH + Dihydroxyacetone phosphate + Hydrogen Ion => NAD + Glycerol 3-phosphate; catalyst: Glycerol-3-phosphate dehydrogenase [NAD(+)], cytoplasmic (Gpdh)
2. Palmitoleyl-CoA + Glycerol 3-phosphate => Coenzyme A + LPA(16:1(9Z)/0:0); catalyst: BcDNA.GH07066 (mino)
3. Linoleoyl-CoA + LPA(16:1(9Z)/0:0) => Coenzyme A + PA(16:1(9Z)/18:2(9Z,12Z)); catalyst: 1-acyl-sn-glycerol-3-phosphate acyltransferase (Agpat1)
4. Transport: PA(16:1(9Z)/18:2(9Z,12Z)) [Mitochondrial Outer Membrane] => PA(16:1(9Z)/18:2(9Z,12Z)) [Mitochondrial Inner Membrane]
5. PA(16:1(9Z)/18:2(9Z,12Z)) + Cytidine triphosphate => Pyrophosphate + CDP-DG(16:1(9Z)/18:2(9Z,12Z)); catalyst: Phosphatidate cytidylyltransferase (CdsA-RA); EC 2.7.7.41
6. CDP-DG(16:1(9Z)/18:2(9Z,12Z)) + Glycerol 3-phosphate => Cytidine monophosphate + PGP(16:1(9Z)/18:2(9Z,12Z)); catalyst: CDP-diacylglycerol--glycerol-3-phosphate 3-phosphatidyltransferase (PL D); EC 2.7.8.5
7. Water + PGP(16:1(9Z)/18:2(9Z,12Z)) => PG(16:1(9Z)/18:2(9Z,12Z)) + Phosphate; catalyst: Phosphatidylglycerophosphatase and protein-tyrosine phosphatase 1 (PTPMT1)
8. PG(16:1(9Z)/18:2(9Z,12Z)) + CDP-DG(18:2(9Z,12Z)/20:4(8Z,11Z,14Z,17Z)) => Cytidine monophosphate + CL(16:1(9Z)/18:2(9Z,12Z)/18:2(9Z,12Z)/20:4(8Z,11Z,14Z,17Z)); catalyst: Probable cardiolipin synthase (CMP-forming) (CLS)

Linked pathways
Glycolysis via Dihydroxyacetone phosphate